One subsystem of The Consensus Genome-Scale Metabolic Model of Yeast (hongzhonglu/digital_cell_course), a genome-scale metabolic model of Saccharomyces cerevisiae S288C: 10 reactions and 10 genes.

1. 2-dehydropantoate 2-reductase, EC 1.1.1.169
   2-dehydropantoate + H+ + NADPH → (R)-pantoate + NADP(+)  (cytoplasm)
   Genes: PAN5

2. pantothenate synthase, EC 6.3.2.1
   (R)-pantoate + ATP + beta-alanine → (R)-pantothenate + AMP + diphosphate + H+  (cytoplasm)
   Genes: PAN6

3. pantothenate kinase, EC 2.7.1.33
   (R)-pantothenate + ATP → (R)-4'-phosphopantothenic acid + ADP + H+  (cytoplasm)
   Genes: CAB1

4. phosphopantothenate-cysteine ligase, EC 6.3.2.5
   (R)-4'-phosphopantothenic acid + CTP + L-cysteine → CMP + diphosphate + H+ + N-[(R)-4-phosphonopantothenoyl]-L-cysteine  (cytoplasm)
   Genes: CAB2

5. phosphopantothenoylcysteine decarboxylase, EC 4.1.1.36
   H+ + N-[(R)-4-phosphonopantothenoyl]-L-cysteine → carbon dioxide + pantetheine 4'-phosphate  (cytoplasm)
   Genes: CAB3 and SIS2 and VHS3

6. pantetheine-phosphate adenylyltransferase, EC 2.7.7.3
   ATP + H+ + pantetheine 4'-phosphate → 3'-dephospho-CoA + diphosphate  (cytoplasm)
   Genes: CAB4
   Evidence: PMID 19266201

7. dephospho-CoA kinase
   3'-dephospho-CoA + ATP → ADP + coenzyme A + H+  (cytoplasm)
   Genes: CAB5

8. 3-methyl-2-oxobutanoate hydroxymethyltransferase, EC 2.1.2.11
   3-methyl-2-oxobutanoate + 5,10-methylenetetrahydrofolate + H2O → 2-dehydropantoate + THF  (mitochondrion)
   Genes: ECM31

9. panthetheine-phosphate adenylyltransferase
   ATP + H+ + pantetheine 4'-phosphate → 3'-dephospho-CoA + diphosphate  (mitochondrion)

10. dephospho-CoA kinase, EC 2.7.1.24
   3'-dephospho-CoA + ATP → ADP + coenzyme A + H+  (mitochondrion)
   Genes: CAB5

Subsystem: Pantothenate and coa biosynthesis